# Phosphatidylcholine Biosynthesis PC(22:2(13Z,16Z)/22:1(13Z)) (SMP0166673, PW168342)

Organism: Rattus norvegicus
Category: Metabolite Pathway / Metabolic
Propagated by homology from PW015745

## Description
Phosphatidylcholines (PC) are a class of phospholipids that incorporate a phosphocholine headgroup into a diacylglycerol backbone. They are the most abundant phospholipid in eukaryotic cell membranes and has both structural and signalling roles. In eukaryotes, there exist two phosphatidylcholine biosynthesis pathways: the Kennedy pathway and the methylation pathway. The Kennedy pathway begins with the direct phosphorylation of free choline into phosphocholine followed by conversion into CDP-choline and subsequently phosphatidylcholine. It is the major synthesis route in animals. The methylation pathway involves the 3 successive methylations of phosphatidylethanolamine to form phosphatidylcholine. The first reaction of the Kennedy pathway involves the cytosol-localized enzyme choline/ethanolamine kinase catalyzing the conversion of choline into phosphocholine. Second, choline-phosphate cytidylyltransferase, localized to the endoplasmic reticulum membrane, catalyzes the conversion of phosphocholine to CDP-choline. Last, choline/ethanolaminephosphotransferase catalyzes phosphatidylcholine biosynthesis from CDP-choline. It requires either magnesium or manganese ions as cofactors. A parallel Kennedy pathway forms phosphatidylethanolamine from ethanolamine - the only difference being a different enzyme, ethanolamine-phosphate cytidylyltransferase, catalyzing the second step. Phosphatidylethanolamine is also synthesized from phosphatidylserine in the mitochondrial membrane by phosphatidylserine decarboxylase. Phosphatidylethanolamine funnels into the methylation pathway in which phosphatidylethanolamine N-methyltransferase (PEMT) then catalyzes three sequential N-methylation steps to convert phosphatidylethanolamine to phosphatidylcholine. PEMT uses S-adenosyl-L-methionine as a methyl donor.

## Reactions among these elements
1. Ethanolamine + Adenosine triphosphate => O-Phosphoethanolamine + Adenosine diphosphate + Hydrogen Ion; catalysed by Choline/ethanolamine kinase (Chka)
2. Cytidine triphosphate + O-Phosphoethanolamine => Pyrophosphate + CDP-ethanolamine; catalysed by Ethanolamine-phosphate cytidylyltransferase (Pcyt2)
3. CDP-ethanolamine + DG(22:2(13Z,16Z)/22:1(13Z)/0:0) => Cytidine monophosphate + PE(22:2(13Z,16Z)/22:1(13Z)); catalysed by Choline/ethanolaminephosphotransferase
4. S-Adenosylmethionine + PE(22:2(13Z,16Z)/22:1(13Z)) => S-Adenosylhomocysteine + PE-NMe(22:2(13Z,16Z)/22:1(13Z)); catalysed by Phosphatidylethanolamine N-methyltransferase
5. PE-NMe(22:2(13Z,16Z)/22:1(13Z)) + S-Adenosylmethionine => PE-NMe2(22:2(13Z,16Z)/22:1(13Z)) + S-Adenosylhomocysteine; catalysed by Phosphatidylethanolamine N-methyltransferase
6. S-Adenosylmethionine + PE-NMe2(22:2(13Z,16Z)/22:1(13Z)) => S-Adenosylhomocysteine + PC(22:2(13Z,16Z)/22:1(13Z)); catalysed by Phosphatidylethanolamine N-methyltransferase
7. Choline + Adenosine triphosphate => Phosphorylcholine + Adenosine diphosphate; catalysed by Choline/ethanolamine kinase (Chka)
8. Phosphorylcholine + Cytidine triphosphate + Hydrogen Ion => CDP-Choline + Pyrophosphate; catalysed by Choline-phosphate cytidylyltransferase (Pcyt1a)
9. CDP-Choline + DG(22:2(13Z,16Z)/22:1(13Z)/0:0) => Cytidine monophosphate + Hydrogen Ion + PC(22:2(13Z,16Z)/22:1(13Z)); catalysed by Choline/ethanolaminephosphotransferase
10. Phosphorylcholine => CDP-Choline; catalysed by Choline-phosphate cytidylyltransferase A (Pcyt2)
11. PS(22:2(13Z,16Z)/22:1(13Z)) => PE(22:2(13Z,16Z)/22:1(13Z)) + Carbon dioxide; catalysed by Phosphatidylserine decarboxylase

## Proteins
Ethanolamine-phosphate cytidylyltransferase (Pcyt2, Q6AZ30); Ethanolamine-phosphate cytidylyltransferase (Pcyt2, O88637); Phosphatidylethanolamine N-methyltransferase (Pemt, Q08388); Phosphatidylethanolamine N-methyltransferase (Pemt, Q5BK89); Choline-phosphate cytidylyltransferase; Choline/ethanolamine kinase; Choline/EthanolaminePhosphoTransferase

## Genes in the diagram
Pcyt1b, Etnk2, Selenoi, Pisd

## Metabolites
Adenosine diphosphate; Adenosine triphosphate; Carbon dioxide; CDP-Choline; CDP-ethanolamine; Choline; Cytidine monophosphate; Cytidine triphosphate; DG(22:2(13Z,16Z)/22:1(13Z)/0:0); Ethanolamine; Hydrogen Ion; O-Phosphoethanolamine; PC(22:2(13Z,16Z)/22:1(13Z)); PE(22:2(13Z,16Z)/22:1(13Z)); PE-NMe(22:2(13Z,16Z)/22:1(13Z)); PE-NMe2(22:2(13Z,16Z)/22:1(13Z)); Phosphorylcholine; PS(22:2(13Z,16Z)/22:1(13Z)); Pyrophosphate; S-Adenosylhomocysteine; S-Adenosylmethionine

## References
PMID 10493918, PMID 15489334, PMID 22673903, PMID 15057822, PMID 15632090